SRR9206195.asm1 (Gibbons-Lab/2021_microbiome_course_data): Exchange and demand reactions
Organism: an organism or community that the file does not name
191 reactions.

Boundary reactions, cytosol, leaves the system: 2-Octaprenyl-6-hydroxyphenol; 4-Hydroxy-benzyl alcohol.

Boundary reactions, extracellular space, both ways: (S)-Propane-1,2-diol; 1,4-alpha-D-glucan; N 2 methyl 3 5 dinitrophenyl 4 methyl 3 5 dinitroaniline; 2 methylpropanoic acid; D-Glycerate 2-phosphate; N N bis 3 5 dinitrotolyl amine; 3 AMP; 3 CMP; Guanosine 3 phosphate; 3 methylbutanoic acid; 3-Phospho-D-glycerate; 3 UMP; 4-Aminobutanoate; 4-Aminobutanal; 4-Aminobenzoate; Trans 4 Hydroxy L proline; L-alanine-L-glutamate; Alpha L Arabinan; D-Arabitol; Acetaldehyde; N-Acetyl-D-glucosamine; N-Acetyl-L-glutamate; N-Acetyl-D-mannosamine; R Acetoin; 2-Oxoglutarate; D-Alanine; L-Alanine; Alginate 5 units of D mannuronate completelly acetylated; Allantoin; N-Acetyl-D-glucosamine(anhydrous)N-Acetylmuramic acid; L-Arabinose; Alpha-L-Arabinan (3 subunits); Arbutin 6-phosphate; Arbutin; L-Arginine; L-Asparagine; L-Aspartate; Benzoate; Calcium; L-Carnosine; Cellobiose; Choline; Citrate; Chloride; CO2; Co2+; Copper; L-Cysteine; Deoxyadenosine; Decanoate (n-C10:0); Deoxycytidine; Deoxyguanosine; Dihydroxyacetone; Deoxyinosine; Deoxyuridine; Enterochelin; Ethanolamine; D-Fructose 6-phosphate; Formaldehyde; Fe2+; Iron (Fe3+); Fe(III)dicitrate; Ferrypyoverdine P putida KT2440 specific; Fe-enterobactin; Folate; Formate; D-Fructose; Sn-Glycero-3-phosphocholine; Glycerophosphoglycerol; Glycerophosphoserine; D-Glucose 6-phosphate; Beta D-Galactose; D-Galactose; Galactitol; D-Galacturonate; D-Glucosamine 6-phosphate; D-Glucosamine; Glycolaldehyde; D-Glucose; D-Glucarate; D-Glucuronate; L-Glutamine; L-Glutamate; Beta-1,3/1,4-glucan (Barley, n=4, Glc beta1->3,4 Glc); Beta-1,3/1,4-glucan (Barley, n=6, Glc beta1->3,4 Glc); Glycine; D-Glyceraldehyde; Glycine betaine; Glycerol 3-phosphate; Glycerol; Reduced glutathione; Guanine; Hydrogen peroxide; H2O; Hydrogen sulfide; H+; L-Histidine; Hexanoate (n-C6:0); Isobutanol; L-Isoleucine; Indole; Myo-Inositol; Inosine; Iron bound extracellular staphyloferrin A; Iron bound extracellular staphyloferrin B; Potassium; L-Lactate; Lactose; L-Leucine; Laminaribiose; L-Lysine; L-Lyxose; M-Xylene; L-Malate; Maltose; D-Mannose 6-phosphate; D-Mannose; Mannotriose (beta-1,4); Melibiose; Methanol; D-Methionine; L-Methionine; L Methionine S oxide; Magnesium; Manganese; D-Mannitol; Molybdate; Methanesulfonate; Nitrous oxide; Ammonium; Nitrite; Nitrate; Nitric oxide; O2; Octadecenoate (n-C18:1); Octanoate (n-C8:0); Oxalate; P-methyltoluene; Phenylacetaldehyde; Phenylethyl alcohol; Phenethylamine; Pentanesulfonate; Phosphoenolpyruvate; L-Phenylalanine; Protoheme; Phosphate; Propanoyl phosphate; Phosphonate; L-Proline; L-Prolinylglycine.

Boundary reactions, extracellular space, both ways: O-Phospho-L-serine; Putrescine; Pyoverdine P putida specific; Raffinose; L-Rhamnose; Salmochelin-S4; Salmochelin-S4-Fe-III; D-Sorbitol; D-Serine; L-Serine; Sulfate; Spermidine; Staphyloferrin A; Staphyloferrin B; Sucrose; D-tartrate; Thiamin; L-Threonine; L-Threonine O-3-phosphate; Thymine; Thymidine; 2 4 6 Trinitrotoluene; Toluene; Trehalose; L-Tryptophan; Thiosulfate; Trithionate; L-Tyrosine; Undecaprenyl diphosphate; Undecaprenyl phosphate; UDPglucose; Uracil; L-Valine; Xanthosine; Xylotriose; D-Xylose; Xylan (4 backbone units, 1 glcur side chain); Xylobiose; Zinc.